Organism: Homo sapiens
Category: Metabolic

Description:
A triglyceride (TG, triacylglycerol, TAG, or triacylglyceride) is an ester derived from glycerol and three fatty acids. Triglycerides are the main constituents of body fat in humans and other animals, as well as vegetable fat. They are also present in the blood to enable the bidirectional transference of adipose fat and blood glucose from the liver, and are a major component of human skin oils. (Wikipedia) De novo biosynthesis of triglycerides is also known as the phosphatidic acid pathway, and it is mainly associated with the liver and adipose tissue. All membrane-localized enzymes are coloured dark green in the image. First, dihydroxyacetone phosphate (or glycerone phosphate) from glycolysis is used by the cytosolic enzyme glycerol-3-phosphate dehydrogenase [NAD(+)] to synthesize sn-glycerol 3-phosphate. Second, the mitochondrial outer membrane enzyme glycerol-3-phosphate acyltransferase esterifies an acyl-group to the sn-1 position of sn-glycerol 3-phosphate to form 1-acyl-sn-glycerol 3-phosphate (lysophosphatidic acid or LPA). The next three steps are localized to the endoplasmic reticulum membrane. The enzyme 1-acyl-sn-glycerol-3-phosphate acyltransferase converts LPA into phosphatidic acid (1,2-diacyl-sn-glycerol 3-phosphate) by esterifying an acyl-group to the sn-2 position of the glycerol backbone. Next, magnesium-dependent phosphatidate phosphatase catalyzes the conversion of phosphatidic acid into diacylglycerol. Last, the enzyme diacylglycerol O-acyltransferase synthesizes triacylglycerol from diacylglycerol and a fatty acyl-CoA.

Reactions and transport:
1. NADH + Dihydroxyacetone phosphate + Hydrogen Ion => NAD + Glycerol 3-phosphate; catalysed by Glycerol-3-phosphate dehydrogenase [NAD(+)], cytoplasmic (GPD1)
2. Nervonoyl-CoA + Glycerol 3-phosphate => Coenzyme A + LPA(24:1(15Z)/0:0); catalysed by Glycerol-3-phosphate acyltransferase 1, mitochondrial (GPAM)
3. Stearoyl-CoA + LPA(24:1(15Z)/0:0) => Coenzyme A + PA(24:1(15Z)/18:0); catalysed by 1-acyl-sn-glycerol-3-phosphate acyltransferase alpha (AGPAT1)
4. Water + PA(24:1(15Z)/18:0) => DG(24:1(15Z)/18:0/0:0) + Phosphate; catalysed by Phosphatidate phosphatase LPIN1 (LPIN1)
5. gamma-Linolenoyl-CoA + DG(24:1(15Z)/18:0/0:0) => Coenzyme A + TG(24:1(15Z)/18:0/18:3(6Z,9Z,12Z)); catalysed by Diacylglycerol O-acyltransferase 1 (DGAT1)

Linked pathways:
Glycolysis via Dihydroxyacetone phosphate

Proteins:
Glycerol-3-phosphate acyltransferase 1, mitochondrial (GPAM, Q9HCL2); Glycerol-3-phosphate dehydrogenase [NAD(+)], cytoplasmic (GPD1, P21695); 1-acyl-sn-glycerol-3-phosphate acyltransferase alpha (AGPAT1, Q99943); Diacylglycerol O-acyltransferase 1 (DGAT1, O75907); Phosphatidate phosphatase LPIN1 (LPIN1, Q14693)

Metabolites:
Coenzyme A; DG(24:1(15Z)/18:0/0:0); Dihydroxyacetone phosphate; Glycerol 3-phosphate; Hydrogen Ion; LPA(24:1(15Z)/0:0); NAD; NADH; Nervonoyl-CoA; PA(24:1(15Z)/18:0); Phosphate; Stearoyl-CoA; TG(24:1(15Z)/18:0/18:3(6Z,9Z,12Z)); Water; gamma-Linolenoyl-CoA

References:
PMID 18238778, PMID 21873652, PMID 16214399, PMID 8944226, PMID 24549054, PMID 7772607, PMID 14702039, PMID 17974005

Pathway: De Novo Triacylglycerol Biosynthesis TG(24:1(15Z)/18:0/18:3(6Z,9Z,12Z)) (SMP0023818, PW024693)